One subsystem of Path2Models BMID000000140716, a genome-scale metabolic model of Synechocystis sp. PCC 6803 substr. PCC-N: 25 reactions and 26 genes.
The model assigns no subsystems; reactions are grouped by the KEGG pathway of their KEGG reaction, so a group may be only a fragment of its pathway. Arrows are two-way because the pipeline did not curate directions.

- H(+) + oxalatosuccinate(3-) ⇌ CO(2) + 2-oxoglutarate in the intracellular. oxalosuccinate carboxy-lyase (2-oxoglutarate-forming) (EC 1.1.1.41, 1.1.1.42, 4.1.1.-), encoded by SYNPCCN_0259.
- NAD(+) + isocitrate(3-) ⇌ NADH(2-) + CO(2) + 2-oxoglutarate in the intracellular. Isocitrate:NAD+ oxidoreductase (decarboxylating) (EC 1.1.1.286, 1.1.1.41), encoded by SYNPCCN_0259.
- 2 H(+) + CO(2) + 2 reduced ferredoxin + succinyl-CoA(5-) ⇌ CoA + 2 oxidized ferredoxin + 2-oxoglutarate in the intracellular. 2-oxoglutarate:ferredoxin oxidoreductase (decarboxylating) (EC 1.2.7.3), encoded by SYNPCCN_0179.
- 2 H(+) + 2-oxoglutarate + Thiamine diphosphate ⇌ CO(2) + 3-Carboxy-1-hydroxypropyl-ThPP in the intracellular. R00621 (EC 1.2.4.2), encoded by SYNPCCN_0179.
- [Dihydrolipoyllysine-residue succinyltransferase] S-succinyldihydrolipoyllysine + Thiamine diphosphate ⇌ 3-Carboxy-1-hydroxypropyl-ThPP + Enzyme N6-(lipoyl)lysine in the intracellular. R03316 (EC 1.2.4.2), encoded by SYNPCCN_0179.
- H(+) + [Dihydrolipoyllysine-residue acetyltransferase] S-acetyldihydrolipoyllysine + Thiamine diphosphate ⇌ 2-Hydroxyethyl-ThPP + Enzyme N6-(lipoyl)lysine in the intracellular. R03270 (EC 1.2.4.1), encoded by SYNPCCN_0870 or SYNPCCN_2019 or SYNPCCN_0179 or SYNPCCN_2041.
- H(+) + H(+) + pyruvate + Thiamine diphosphate ⇌ CO(2) + 2-Hydroxyethyl-ThPP in the intracellular. pyruvate:thiamin diphosphate acetaldehydetransferase (decarboxylating) (EC 1.2.4.1, 2.2.1.6, 4.1.1.1), encoded by SYNPCCN_0870 or SYNPCCN_2019 or SYNPCCN_1400 or SYNPCCN_1407 or SYNPCCN_2310 or SYNPCCN_0179 or SYNPCCN_2041 or MetaCyc_GJOT_880_MONOMER or MetaCyc_GJOT_2049_MONOMER.
- H(+) + CO(2) + reduced ferredoxin + acetyl-CoA(4-) ⇌ CoA + oxidized ferredoxin + pyruvate in the intracellular. pyruvate:ferredoxin 2-oxidoreductase (CoA-acetylating) (EC 1.2.7.-, 1.2.7.1), encoded by SYNPCCN_0179 or SYNPCCN_0870 or SYNPCCN_2019 or SYNPCCN_2041 or SYNPCCN_2809 or MetaCyc_GJOT_2857_MONOMER.
- CO(2) + ADP + phosphoenolpyruvate ⇌ ATP + oxaloacetate in the intracellular. ATP:oxaloacetate carboxy-lyase (transphosphorylating;phosphoenolpyruvate-forming) (EC 4.1.1.49), encoded by SYNPCCN_1817.
- H2O + acetyl-CoA(4-) + oxaloacetate ⇌ H(+) + CoA + citrate in the intracellular. acetyl-CoA:oxaloacetate C-acetyltransferase (thioester-hydrolysing) (EC 2.3.3.1, 2.3.3.3, 4.1.3.7), encoded by SYNPCCN_2296 or MetaCyc_GJOT_2338_MONOMER.
- H2O + cis-aconitate(3-) ⇌ citrate in the intracellular. citrate hydro-lyase (cis-aconitate-forming) (EC 4.2.1.3, 4.2.1.4), encoded by SYNPCCN_2983 or MetaCyc_GJOT_3039_MONOMER.
- CoA + citrate + ATP ⇌ acetyl-CoA(4-) + oxaloacetate + ADP + phosphate in the intracellular. acetyl-CoA:oxaloacetate C-acetyltransferase [(pro-S)-carboxymethyl-forming, ADP-phosphorylating] (EC 2.3.3.8, 4.1.3.6), encoded by SYNPCCN_2296.
- dihydrolipoylprotein + acetyl-CoA(4-) ⇌ CoA + [Dihydrolipoyllysine-residue acetyltransferase] S-acetyldihydrolipoyllysine in the intracellular. acetyl-CoA:enzyme N6-(dihydrolipoyl)lysine S-acetyltransferase (EC 2.3.1.12), encoded by SYNPCCN_2041 or SYNPCCN_0179 or SYNPCCN_0870 or SYNPCCN_2019.
- H(+) + NADH(2-) + oxaloacetate ⇌ NAD(+) + (S)-malate in the intracellular. (S)-malate:NAD+ oxidoreductase (EC 1.1.1.299, 1.1.1.37, 1.1.1.38), encoded by SYNPCCN_2505 or MetaCyc_GJOT_2551_MONOMER.
- H2O + fumarate(2-) ⇌ (S)-malate in the intracellular. (S)-malate hydro-lyase (fumarate-forming) (EC 4.2.1.2), encoded by SYNPCCN_2233 or MetaCyc_GJOT_2273_MONOMER.
- H(+) + NADH(2-) + Enzyme N6-(lipoyl)lysine ⇌ dihydrolipoylprotein + NAD(+) in the intracellular. enzyme N6-(dihydrolipoyl)lysine:NAD+ oxidoreductase (EC 1.8.1.4), encoded by SYNPCCN_0179 or SYNPCCN_0870 or SYNPCCN_2019 or SYNPCCN_2041.
- dihydrolipoylprotein + succinyl-CoA(5-) ⇌ CoA + [Dihydrolipoyllysine-residue succinyltransferase] S-succinyldihydrolipoyllysine in the intracellular. succinyl-CoA:enzyme N6-(dihydrolipoyl)lysine S-succinyltransferase (EC 2.3.1.61), encoded by SYNPCCN_0179.
- H(+) + oxaloacetate + GTP ⇌ CO(2) + GDP(2-) + phosphoenolpyruvate in the intracellular. GTP:oxaloacetate carboxy-lyase (adding GTP;phosphoenolpyruvate-forming) (EC 4.1.1.32), encoded by SYNPCCN_1817.
- H(+) + CO(2) + phosphoenolpyruvate + IDP ⇌ ITP(3-) + oxaloacetate in the intracellular. ITP:oxaloacetate carboxy-lyase (adding ITP; phosphoenolpyruvate-forming) (EC 4.1.1.32, 4.1.1.49), encoded by SYNPCCN_1817.
- H(+) + phosphate + IDP + succinyl-CoA(5-) ⇌ CoA + succinate(2-) + ITP(3-) in the intracellular. Succinate:CoA ligase (IDP-forming) (EC 6.2.1.4), encoded by SYNPCCN_0368 or SYNPCCN_1804.
- ADP + phosphate + succinyl-CoA(5-) ⇌ CoA + succinate(2-) + ATP in the intracellular. Succinate:CoA ligase (ADP-forming) (EC 6.2.1.4, 6.2.1.5), encoded by SYNPCCN_0368 or SYNPCCN_1804.
- H(+) + CoA + succinate(2-) + GTP ⇌ GDP(2-) + phosphate + succinyl-CoA(5-) in the intracellular. Succinate:CoA ligase (GDP-forming) (EC 6.2.1.4), encoded by SYNPCCN_0368 or SYNPCCN_1804.
- succinate(2-) + Ubiquinone ⇌ Ubiquinol + fumarate(2-) in the intracellular. Succinate:ubiquinone oxidoreductase (EC 1.3.5.1), encoded by SYNPCCN_0944 or SYNPCCN_1194 or SYNPCCN_2569.
- H(+) + oxalatosuccinate(3-) + NADPH ⇌ NADP(+) + isocitrate(3-) in the intracellular. Isocitrate:NADP+ oxidoreductase (EC 1.1.1.42), encoded by SYNPCCN_0259.
- H2O + cis-aconitate(3-) ⇌ isocitrate(3-) in the intracellular. isocitrate hydro-lyase (cis-aconitate-forming) (EC 4.2.1.3), encoded by SYNPCCN_2983.

Subsystem: Citrate cycle (TCA cycle)